Ribosome biogenesis in eukaryotes - Arsenophonus endosymbiont of Aleurodicus dispersus
KEGG pathway aen03008
Organism: Arsenophonus endosymbiont of Aleurodicus dispersus (Prokaryotes > Bacteria > Enterobacteria > Arsenophonus)
The steps and any description are KEGG's general ones. This genome's genes are matched to them by orthology.
Only part of this genome's gene assignments is listed here.
Class: Genetic Information Processing > Translation

Ribosomes are the cellular factories responsible for making proteins. In eukaryotes, ribosome biogenesis involves the production and correct assembly of four rRNAs and about 80 ribosomal proteins. It requires hundreds of factors not present in the mature particle. In the absence of these proteins, ribosome biogenesis is stalled and cell growth is terminated even under optimal growth conditions. The primary pre-rRNA transcript is assembled into the 90S pre-ribosome, which contains both 40S and 60S assembly factors. Within this complex, the pre-rRNA is cleaved. pre-60S ribosomes are subjected to several sequential processing steps in the nucleoplasm involving numerous assembly intermediates before it is exported to the cytoplasm and matured into the 60S ribosomal subunit. The pre-40S ribosome is matured to the small ribosomal subunit in the cytoplasm by cleavage.

## Genes
* rnc (ARADI_0400): Ribonuclease 3 [K03685; EC 3.1.26.3]
* orn (ARADI_0491): oligoribonuclease [K13288; EC 3.1.-.-]
